One subsystem of H_volcanii_curated (amyschmid/Haloferax-volcanii-model), a genome-scale metabolic model of an organism or community that the file does not name: 8 reactions and 8 genes.
The model file names no subsystems; reactions are grouped by the subsystem or pathway that their identifiers have in BiGG, VMH, KEGG or MetaCyc, so a group may be only a fragment of its pathway.

- H2O + NAD + D-Erythrose4-phosphate → NADH + 2 H+ + 4-Phosphoerythronate in the cytosol_0. D-erythrose 4-phosphate:NAD+ oxidoreductase (EC 1.2.1.72), encoded by fig|309800__SBML_DOT6SBML_DOT__peg.1465.
- NAD + 4-(Phosphonooxy)-threonine ⇌ NADH + H+ + 2-Amino-3-oxo-4-phosphonooxybutyrate in the cytosol_0. NAD-dependent threonine 4-phosphate dehydrogenase (EC 1.1.1.262), encoded by (fig|309800__SBML_DOT6SBML_DOT__peg.3056) or (fig|309800__SBML_DOT6SBML_DOT__peg.3056).
- H+ + 2-Amino-3-oxo-4-phosphonooxybutyrate → CO2 + 3-Amino-2-oxopropyl phosphate in the cytosol_0. rxn05116, encoded by fig|309800__SBML_DOT6SBML_DOT__peg.3056.
- ATP + Pyridoxal ⇌ ADP + Pyridoxal phosphate + H+ in the cytosol_0. ATP:pyridoxal 5'-phosphotransferase (EC 2.7.1.35), encoded by fig|309800__SBML_DOT6SBML_DOT__peg.3286.
- H2O + 4-(Phosphonooxy)-threonine → Phosphate + 4-Hydroxy-L-threonine in the cytosol_0. O-Phospho-4-hydroxy-L-threonine phospho-lyase (adding water) (EC 4.2.3.1), encoded by (fig|309800__SBML_DOT6SBML_DOT__peg.1791) or (fig|309800__SBML_DOT6SBML_DOT__peg.1453) or (fig|309800__SBML_DOT6SBML_DOT__peg.3904).
- ATP + Pyridoxol ⇌ ADP + H+ + Pyridoxine phosphate in the cytosol_0. ATP pyridoxine 5 phosphotransferase (EC 2.7.1.-, 2.7.1.35), encoded by fig|309800__SBML_DOT6SBML_DOT__peg.3286.
- ATP + PM ⇌ ADP + H+ + Pyridoxamine phosphate in the cytosol_0. ATP:pyridoxal 5'-phosphotransferase (EC 2.7.1.35), encoded by fig|309800__SBML_DOT6SBML_DOT__peg.3286.
- L-Glutamine + Glyceraldehyde3-phosphate + D-Ribulose5-phosphate → 3 H2O + Phosphate + Pyridoxal phosphate + L-Glutamate + H+ in the cytosol_0. Pyridoxal 5 phosphate synthase, encoded by (fig|309800__SBML_DOT6SBML_DOT__peg.1419) or (fig|309800__SBML_DOT6SBML_DOT__peg.3284).

Subsystem: Vitamin B6 metabolism